One subsystem of Path2Models BMID000000140231, a genome-scale metabolic model of Mycoplasma hyopneumoniae (strain 7448): 12 reactions and 20 genes.
The model assigns no subsystems; reactions are grouped by the KEGG pathway of their KEGG reaction, so a group may be only a fragment of its pathway. Arrows are two-way because the pipeline did not curate directions.

reaction | equation | compartment | EC | gene rule | PMID
D-fructose-1,6-bisphosphate D-glyceraldehyde-3-phosphate-lyase (glycerone-phosphate-forming) | D-fructofuranose 1,6-bisphosphate(4-) <-> D-glyceraldehyde 3-phosphate + glycerone phosphate | intracellular | 4.1.2.13 | MHP7448_0014 or MHP7448_0573 or MetaCyc_GHZR_14_MONOMER or MetaCyc_GHZR_594_MONOMER | -
D-glyceraldehyde-3-phosphate:NAD+ oxidoreductase (phosphorylating) | H(+) + NADH(2-) + 3-phosphonato-D-glyceroyl phosphate(4-) <-> D-glyceraldehyde 3-phosphate + NAD(+) + phosphate | intracellular | 1.2.1.12, 1.2.1.13, 1.2.1.59 | MHP7448_0035 or MetaCyc_GHZR_35_MONOMER | -
D-glyceraldehyde-3-phosphate aldose-ketose-isomerase | glycerone phosphate <-> D-glyceraldehyde 3-phosphate | intracellular | 5.3.1.1 | MHP7448_0102 or MetaCyc_GHZR_112_MONOMER | -
Sedoheptulose-7-phosphate:D-glyceraldehyde-3-phosphate glycolaldehyde transferase | sedoheptulose 7-phosphate(2-) + D-glyceraldehyde 3-phosphate <-> D-xylulose 5-phosphate(2-) + D-ribose 5-phosphate | intracellular | 2.2.1.1 | MHP7448_0428 or MetaCyc_GHZR_446_MONOMER | -
D-ribose-5-phosphate aldose-ketose-isomerase | D-ribulose 5-phosphate(2-) <-> D-ribose 5-phosphate | intracellular | 5.3.1.20, 5.3.1.6 | MHP7448_0577 or MetaCyc_GHZR_598_MONOMER | -
D-Ribulose-5-phosphate 3-epimerase | D-xylulose 5-phosphate(2-) <-> D-ribulose 5-phosphate(2-) | intracellular | 5.1.3.1 | MHP7448_0151 or MHP7448_0557 or MetaCyc_GHZR_578_MONOMER or MetaCyc_GHZR_166_MONOMER | -
D-Fructose 6-phosphate:D-glyceraldehyde-3-phosphate glycolaldehyde transferase | D-xylulose 5-phosphate(2-) + D-erythrose 4-phosphate(2-) <-> D-glyceraldehyde 3-phosphate + beta-D-fructofuranose 6-phosphate(2-) | intracellular | 2.2.1.1 | MHP7448_0428 or MetaCyc_GHZR_446_MONOMER | -
D-glyceraldehyde-3-phosphate:NADP+ oxidoreductase (phosphorylating) | H(+) + 3-phosphonato-D-glyceroyl phosphate(4-) + NADPH <-> NADP(+) + D-glyceraldehyde 3-phosphate + phosphate | intracellular | 1.2.1.13, 1.2.1.59 | MHP7448_0035 | -
D-Fructose-1,6-bisphosphate 1-phosphohydrolase | H2O + D-fructofuranose 1,6-bisphosphate(4-) <-> beta-D-fructofuranose 6-phosphate(2-) + phosphate | intracellular | 3.1.3.11 | MHP7448_0111 | -
(S)-malate:NAD+ oxidoreductase | H(+) + NADH(2-) + oxaloacetate <-> NAD(+) + (S)-malate | intracellular | 1.1.1.299, 1.1.1.37, 1.1.1.38 | MetaCyc_GHZR_150_MONOMER | -
Sedoheptulose 1,7-bisphosphate D-glyceraldehyde-3-phosphate-lyase | D-erythrose 4-phosphate(2-) + glycerone phosphate <-> sedoheptulose 1,7-bisphosphate(4-) | intracellular | 4.1.2.-, 4.1.2.13 | MHP7448_0014 or MHP7448_0573 | -
ATP:3-phospho-D-glycerate 1-phosphotransferase | 3-phosphonato-D-glyceroyl phosphate(4-) + ADP <-> 3-phospho-D-glycerate + ATP | intracellular | 2.7.2.3 | MHP7448_0490 or MetaCyc_GHZR_511_MONOMER | -

Subsystem: Carbon fixation in photosynthetic organisms